Pathway: DNA replication - Chlamydia psittaci RD1
KEGG pathway chr03030
Organism: Chlamydia psittaci RD1 (Prokaryotes > Bacteria > Chlamydiota > Chlamydia)
The steps and any description are KEGG's general ones. This genome's genes are matched to them by orthology.
Class: Genetic Information Processing > Replication and repair

Genes:
dnaF (Cpsi_0961): putative DNA polymerase III epsilon chain [K02342; EC 2.7.7.7]
dnaQ (Cpsi_3771): DNA polymerase III, epsilon chain [K02342; EC 2.7.7.7]
dnaE (Cpsi_0851): putative DNA polymerase III alpha subunit [K02337; EC 2.7.7.7]
dnaX (Cpsi_3331): DNA polymerase III subunit gamma/tau [K02343; EC 2.7.7.7]
Cpsi_5011: putative DNA polymerase III subunit [K02343; EC 2.7.7.7]
Cpsi_4051: putative DNA-binding protein [K02340; EC 2.7.7.7]
dnaN (Cpsi_4371): DNA polymerase III, beta chain [K02338; EC 2.7.7.7]
dnaB (Cpsi_1361): putative replicative DNA helicase [K02314; EC 5.6.2.3]
Cpsi_p03: putative helicase, DnaB family [K02314; EC 5.6.2.3]
Cpsi_8131: putative DNA primase [K02316; EC 2.7.7.101]
Cpsi_4021: putative single-strand DNA binding [K03111]
rnhB (Cpsi_6381): ribonuclease HII [K03470; EC 3.1.26.4]
rnhC (Cpsi_2991): ribonuclease hIII [K03471; EC 3.1.26.4]
ligA (Cpsi_6031): putative DNA ligase [K01972; EC 6.5.1.2]
